# Vibrio cholerae infection - Pseudomonas aeruginosa LESB58
KEGG pathway pag05110
Organism: Pseudomonas aeruginosa LESB58 (Prokaryotes > Bacteria > other Gammaproteobacteria > Pseudomonas)
Genes are placed on KEGG's reference pathway by orthology. The organism may not use every step.
Class: Human Diseases > Infectious disease: bacterial

Cholera toxin (CTX) is one of the main virulence factors of Vibrio cholerae. Once secreted, CTX B-chain (CTXB) binds to ganglioside GM1 on the surface of the host's cells. After binding takes place, the entire CTX complex is carried from plasma membrane (PM) to endoplasmic reticulum (ER). In the ER, the A-chain (CTXA) is recognized by protein disulfide isomerase (PDI), unfolded, and delivered to the membrane where the membrane-associated ER-oxidase, Ero1, oxidizes PDI to release the CTXA into the protein-conducting channel, Sec61. CTXA is then retro-translocated to the cytosol and induces water and electrolyte secretion by increasing cAMP levels via adenylate cyclase (AC) to exert toxicity. Other than CTX, Vibrio cholerae generates several toxins that are perilous to eukaryotic cells. Zonula occludens toxin (ZOT) causes tight junction disruption through protein kinase C-dependent actin polymerization. RTX toxin (RtxA) causes actin depolymerization by covalently cross-linking actin monomers into dimers, trimers, and higher multimers. Vibrio cholerae cytolysin (VCC) is an important pore-forming toxin. The assembly of VCC anion channels in cells cause vacuolization and lysis.

## Genes
PLES_41201: hypothetical protein of bacteriophage Pf1 [K10954]
